Diaphorobacter-nitroreducens (paromita98/RECONSTRUCTION-OF-GENOME-SCALE-METABOLIC-MODEL): NAD salvage pathway III (to nicotinamide riboside)
Organism: Diaphorobacter nitroreducens
17 reactions and 4 genes.

1. NAD+ phosphohydrolase, EC 3.6.1.22
   H2O + NAD => 2 H+ + AMP + Nicotinamide ribonucleotide  (cytosol)
   Genes: NZ_CP016278_1_2241102_2240659 or NZ_CP016278_1_2476906_2475197

2. Nicotinamide ribonucleotide phosphohydrolase, EC 3.1.3.5
   H2O + Nicotinamide ribonucleotide => Phosphate + N-Ribosylnicotinamide  (cytosol)
   Genes: NZ_CP016278_1_2054759_2054055 or NZ_CP016278_1_2476972_2475212

3. Adenosine 5'-monophosphate phosphohydrolase, EC 3.1.3.5
   H2O + AMP => Phosphate + Adenosine  (cytosol)
   Genes: NZ_CP016278_1_2054759_2054055 or NZ_CP016278_1_2476972_2475212

4. Cytidine-5'-monophosphate phosphohydrolase, EC 3.1.3.5
   H2O + CMP => Phosphate + Cytidine  (cytosol)
   Genes: NZ_CP016278_1_2054759_2054055 or NZ_CP016278_1_2476972_2475212

5. Uridine 5'-monophosphate phosphohydrolase, EC 3.1.3.5
   H2O + UMP => Phosphate + Uridine  (cytosol)
   Genes: NZ_CP016278_1_2054759_2054055 or NZ_CP016278_1_2476972_2475212

6. Inosine 5'-monophosphate phosphohydrolase, EC 3.1.3.5
   H2O + IMP => Phosphate + Inosine  (cytosol)
   Genes: NZ_CP016278_1_2054759_2054055 or NZ_CP016278_1_2476972_2475212

7. Guanosine 5'-monophosphate phosphohydrolase, EC 3.1.3.5
   H2O + GMP => Phosphate + Guanosine  (cytosol)
   Genes: NZ_CP016278_1_2054759_2054055 or NZ_CP016278_1_2476972_2475212

8. Thymidylate 5'-phosphohydrolase, EC 3.1.3.5
   H2O + dTMP => Phosphate + Thymidine  (cytosol)
   Genes: NZ_CP016278_1_2054759_2054055 or NZ_CP016278_1_2476972_2475212

9. 2'-Deoxycytidine 5'-monophosphate phosphohydrolase, EC 3.1.3.5
   H2O + dCMP => Phosphate + Deoxycytidine  (cytosol)
   Genes: NZ_CP016278_1_2054759_2054055 or NZ_CP016278_1_2476972_2475212

10. 2'-Deoxyguanosine 5'-monophosphate phosphohydrolase, EC 3.1.3.5
   H2O + dGMP => Phosphate + Deoxyguanosine  (cytosol)
   Genes: NZ_CP016278_1_2054759_2054055 or NZ_CP016278_1_2476972_2475212

11. 2'-Deoxyadenosine 5'-monophosphate phosphohydrolase, EC 3.1.3.5
   H2O + dAMP => Phosphate + Deoxyadenosine  (cytosol)
   Genes: NZ_CP016278_1_2054759_2054055 or NZ_CP016278_1_2476972_2475212

12. 2'-Deoxyuridine 5'-monophosphate phosphohydrolase, EC 3.1.3.5
   H2O + dUMP => Phosphate + Deoxyuridine  (cytosol)
   Genes: NZ_CP016278_1_2054759_2054055 or NZ_CP016278_1_2476972_2475212

13. Xanthosine 5'-phosphate phosphohydrolase, EC 3.1.3.5
   H2O + XMP => Phosphate + Xanthosine  (cytosol)
   Genes: NZ_CP016278_1_2054759_2054055 or NZ_CP016278_1_2476972_2475212

14. Deamino-NAD+ nucleotidohydrolase, EC 3.6.1.22
   H2O + Deamido-NAD => 2 H+ + AMP + Nicotinate ribonucleotide  (cytosol)
   Genes: NZ_CP016278_1_2241102_2240659 or NZ_CP016278_1_2476906_2475197

15. Nicotinate D-ribonucleotide phosphohydrolase, EC 3.1.3.5
   H2O + Nicotinate ribonucleotide => Phosphate + Nicotinate D-ribonucleoside  (cytosol)
   Genes: NZ_CP016278_1_2054759_2054055 or NZ_CP016278_1_2476972_2475212

16. 5'-ribonucleotide phosphohydrolase, EC 3.1.3.5
   H2O + 5'-Ribonucleotide => Phosphate + H+ + Ribonucleoside  (cytosol)
   Genes: NZ_CP016278_1_2054759_2054055 or NZ_CP016278_1_2476972_2475212

17. 5'-nucleotidase (dIMP), EC 3.1.3.5
   H2O + dIMP => Phosphate + Deoxyinosine  (cytosol)
   Genes: NZ_CP016278_1_2054759_2054055 or NZ_CP016278_1_2476972_2475212